Phenylalanine metabolism in Homo sapiens
Subsystem of mcadre_results (LewisLabUCSD/iCHO3K), a genome-scale metabolic model of Homo sapiens. It holds 9 reactions and 13 genes.

reaction | equation | compartment | EC | gene rule | PMID
phenylalanine transaminase | 2-Oxoglutarate + L-Phenylalanine ⇌ L-Glutamate + Phenylpyruvate | cytosol | 2.6.1.1, 2.6.1.5, 2.6.1.57 | GOT1 | -
Phenylpyruvate:oxygen oxidoreductase (hydroxylating,decarboxylating) | O2 + Phenylpyruvate → 2-Hydroxyphenylacetate + CO2 | cytosol | 1.13.11.27 | HPD | -
phenylalanine transaminase (m) | 2-Oxoglutarate + L-Phenylalanine ⇌ L-Glutamate + Phenylpyruvate | mitochondrion | 2.6.1.1, 2.6.1.5, 2.6.1.57 | (TAT) or (GOT2) | -
L-Phenylalanine carboxy-lyase | H+ + L-Phenylalanine → CO2 + Phenethylamine | cytosol | 4.1.1.28, 4.1.1.53 | DDC | -
Phenethylamine oxidase | H2O + O2 + Phenethylamine → Hydrogen peroxide + Ammonium + Phenylacetaldehyde | cytosol | 1.4.3.21, 1.4.3.22, 1.4.3.4 | (AOC2) or (MAOA) or (AOC1) or (MAOB) or (AOC2) | -
aldehyde dehydrogenase (phenylacetaldehyde, NAD) | H2O + NAD+ + Phenylacetaldehyde → 2 H+ + NADH + Phenylacetic acid | cytosol | - | (ALDH3B2) or (ALDH3A1) or (ALDH3B1) or (ALDH1A3) | -
phenylacetate-CoA ligase | ATP + CoA + Phenylacetic acid → AMP + Phenylacetyl-CoA + Diphosphate | cytosol | 6.2.1.30 | - | -
Phenylacetyl-CoA:L-glutamine alpha-N-phenylacetyltransferase | L-Glutamine + Phenylacetyl-CoA → CoA + alpha-N-Phenylacetyl-L-glutamine | cytosol | 2.3.1.14 | - | -
aldehyde dehydrogenase (phenylacetaldehyde, NADP) | H2O + NADP+ + Phenylacetaldehyde → 2 H+ + NADPH + Phenylacetic acid | cytosol | - | (ALDH3B2) or (ALDH3A1) or (ALDH3B1) or (ALDH1A3) | -